One subsystem of SRR9205629.asm1 (Gibbons-Lab/2021_microbiome_course_data), a genome-scale metabolic model of an organism or community that the file does not name: 7 reactions and 6 genes.
The model file names no subsystems; reactions are grouped by the subsystem or pathway that their identifiers have in BiGG, VMH, KEGG or MetaCyc, so a group may be only a fragment of its pathway.

- ATP + CoA + Hexadecanoate (n-C16:0) → AMP + Palmitoyl-CoA (n-C16:0CoA) + Diphosphate in the cytosol. Fatty acid  CoA ligase  hexadecanoate (EC 6.2.1.3), encoded by k141_23_22 or k141_52_75 or k141_59_132 or k141_75_3 or k141_80_78 or k141_86_44.
- ATP + CoA + Hexadecenoate (n-C16:1) → AMP + Hexadecenoyl-CoA (n-C16:1CoA) + Diphosphate in the cytosol. Fatty acid  CoA ligase  hexadecenoate, encoded by k141_23_22 or k141_52_75 or k141_59_132 or k141_75_3 or k141_80_78 or k141_86_44.
- ATP + CoA + Octadecanoate (n-C18:0) → AMP + Diphosphate + Stearoyl-CoA (n-C18:0CoA) in the cytosol. Fatty acid  CoA ligase  octadecanoate (EC 6.2.1.3), encoded by k141_23_22 or k141_52_75 or k141_59_132 or k141_75_3 or k141_86_44.
- ATP + CoA + Octadecenoate (n-C18:1) → AMP + Octadecenoyl-CoA (n-C18:1CoA) + Diphosphate in the cytosol. Fatty acid  CoA ligase  octadecenoate, encoded by k141_23_22 or k141_52_75 or k141_59_132 or k141_75_3 or k141_80_78 or k141_86_44.
- ATP + CoA + Vaccenic acid → AMP + Diphosphate + Vaccenyl coenzyme A in the cytosol. Fatty-acid--CoA ligase, encoded by k141_52_75 or k141_75_3 or k141_86_44.
- ATP + CoA + Linoleic acid (all cis C18:2) n-6 → AMP + Linoleic coenzyme A + Diphosphate in the cytosol. Linoleic acid:CoA ligase (AMP-forming) (EC 6.2.1.3), encoded by k141_23_22 or k141_52_75 or k141_59_132 or k141_75_3 or k141_86_44.
- ATP + CoA + Octanoate (n-C8:0) → AMP + Octanoyl-CoA (n-C8:0CoA) + Diphosphate in the cytosol. Fatty-acid--CoA ligase (octanoate) (EC 6.2.1.3), encoded by k141_23_22 or k141_52_75 or k141_59_132 or k141_75_3 or k141_86_44.

Genes: k141_23_22, k141_52_75, k141_59_132, k141_75_3, k141_80_78, k141_86_44

Subsystem: Fatty acid activation